1203465.3 (emmamglass/ProbioticsAndWomensHealth): Pantothenate and CoA biosynthesis
Organism: Bacteroides timonensis AP1
13 reactions and 15 genes.
The model file names no subsystems; reactions are grouped by the subsystem or pathway that their identifiers have in BiGG, VMH, KEGG or MetaCyc, so a group may be only a fragment of its pathway.
Gene identifiers with a prefix, such as bis:DXK01_011405, appear to be sequence matches in KEGG and can belong to other species.

1. ATP:pantothenate 4'-phosphotransferase (rxn02128_c), EC 2.7.1.33, 2.7.1.34
   Pantetheine + ATP <-> Phosphopantetheine + ADP + H+  (cytosol)
   Genes: bis:DXK01_011405 or bcel:BcellWH2_04464

2. Pantetheine-Phosphate Adenylyltransferase (rxn32643_c), EC 2.7.7.3
   ATP + Phosphopantetheine -> PPi + Dephospho-CoA  (cytosol)
   Genes: bcel:BcellWH2_03011

3. Dephospho-Coa Kinase (rxn33067_c), EC 2.7.1.24
   Dephospho-CoA + ATP -> ADP + CoA + H+  (cytosol)
   Genes: pdt:Prede_1602 or bcel:BcellWH2_04638

4. ATP:pantothenate 4'-phosphotransferase (rxn12510_c), EC 2.7.1.33
   PAN + ATP <-> 4-phosphopantothenate + ADP + H+  (cytosol)
   Genes: bis:DXK01_011405 or bcel:BcellWH2_04464

5. (R)-4'-Phosphopantothenate:L-Cysteine Ligase (rxn09177_c), EC 6.3.2.5
   CTP + 4-phosphopantothenate + L-Cysteine -> PPi + CMP + 2 H+ + (R)-4'-Phosphopantothenoyl-L-cysteine  (cytosol)
   Genes: bcel:BcellWH2_05068

6. ATP:pantothenate 4'-phosphotransferase (rxn03047_c), EC 2.7.1.33
   N-Pantothenoylcysteine + ATP <-> (R)-4'-Phosphopantothenoyl-L-cysteine + ADP + H+  (cytosol)
   Genes: bis:DXK01_011405 or bcel:BcellWH2_04464

7. N-[(R)-4'-Phosphopantothenoyl]-L-cysteine carboxy-lyase (rxn02341_c), EC 4.1.1.36
   (R)-4'-Phosphopantothenoyl-L-cysteine + H+ -> CO2 + Phosphopantetheine  (cytosol)
   Genes: bcel:BcellWH2_05068

8. CoA:apo-[acyl-carrier-protein] pantetheinephosphotransferase (rxn06023_c), EC 2.7.8.-, 2.7.8.7
   apo-ACP + CoA <-> Adenosine 3-5-bisphosphate + ACP  (cytosol)
   Genes: bzg:C4H11_13890

9. (R)-Pantoate:NADP+ 2-oxidoreductase (rxn37906_c), EC 1.1.1.169
   Pantoate + NADP <-> 2-Dehydropantoate + NADPH + H+  (cytosol)
   Genes: capr:EQM14_03135 or sdz:Asd1617_00381 or bcel:BcellWH2_02688

10. 3-CH3-2-OXOBUTANOATE-OH-CH3-XFER-RXN (rxn30578_c), EC 2.1.2.11
   H2O + 3-Methyl-2-oxobutanoate + 5-10-Methylenetetrahydrofolate <-> Tetrahydrofolate + 2-Dehydropantoate  (cytosol)
   Genes: bcel:BcellWH2_00315

11. Acetolactate Synthase (rxn33164_c), EC 2.2.1.6
   2 Pyruvate + H+ -> ALCTT + CO2  (cytosol)
   Genes: bcel:BcellWH2_01549 or bis:DXK01_022230

12. 2,3-Dihydroxy-3-Methylbutanoate:Nadp+ Oxidoreductase (Isomerizing) (rxn33637_c), EC 1.1.1.86
   NADPH + H+ + ALCTT <-> NADP + 2,3-Dihydroxy-isovalerate  (cytosol)
   Genes: bcel:BcellWH2_01547

13. 2,3-Dihydroxy-3-methylbutanoate hydro-lyase (rxn32553_c), EC 4.2.1.9
   2,3-Dihydroxy-isovalerate -> H2O + 3-Methyl-2-oxobutanoate  (cytosol)
   Genes: bcel:BcellWH2_01551

Genes: bis:DXK01_011405, bcel:BcellWH2_04464, bcel:BcellWH2_05068, bzg:C4H11_13890, capr:EQM14_03135, sdz:Asd1617_00381, bcel:BcellWH2_02688, pdt:Prede_1602, bcel:BcellWH2_04638, bcel:BcellWH2_01551, bcel:BcellWH2_01549, bis:DXK01_022230, bcel:BcellWH2_01547, bcel:BcellWH2_03011, bcel:BcellWH2_00315